AGORA2 Bacillus cereus IS075: ROS detoxification
Organism: Bacillus cereus IS075
3 reactions and 23 genes.

1. Superoxide Dismutase, EC 1.15.1.1
   2 proton + 2 superoxide -> Hydrogen peroxide + O2  (cytosol)
   Genes: (IAU_RS17155 or IAU_RS13780) or IAU_RS08765 or IAU_RS19935

2. hydrogen peroxide reductase (thioredoxin), EC 1.11.1.7
   Hydrogen peroxide + Reduced thioredoxin -> 2 Water + Oxidized thioredoxin  (cytosol)
   Genes: IAU_RS04895 or WP_001053211.1 or IAU_RS09190 or IAU_RS12225 or IAU_RS05470 or IAU_RS09865 or WP_000841313.1 or IAU_RS14955 or WP_000509955.1 or IAU_RS19515 or WP_000634897.1 or IAU_RS24925

3. Hydrogen-Peroxide:Hydrogen-Peroxide Oxidoreductase Ec:1.11.1.6
   2 Hydrogen peroxide -> 2 Water + O2  (cytosol)
   Genes: (WP_001069153.1 or WP_000500346.1 or IAU_RS01255 or WP_001002149.1 or WP_000392237.1 or IAU_RS10325 or IAU_RS01840) or (IAU_RS01255 or WP_001002149.1 or WP_000500346.1 or IAU_RS10325 or IAU_RS01840 or WP_000392237.1 or WP_001069153.1)